Galactose metabolism in Lacticaseibacillus paracasei
Subsystem of Lactobacillus paracasei strain RI-210 (Tjmoutinho/Lactobacillus), a genome-scale metabolic model of Lacticaseibacillus paracasei. It holds 14 reactions and 22 genes.
The model file names no subsystems; reactions are grouped by the subsystem or pathway that their identifiers have in BiGG, VMH, KEGG or MetaCyc, so a group may be only a fragment of its pathway.

- UDP-glucose <-> UDP-galactose in the cytosol. UDPglucose 4-epimerase (EC 5.1.3.2), encoded by 1597__SBML_DOTjSBML_DOT__peg_._1797 or 1597__SBML_DOTjSBML_DOT__peg_._837.
- UTP + D-Galactose 1-phosphate <-> PPi + UDP-galactose in the cytosol. UTP:alpha-D-galactose-1-phosphate uridylyltransferase (EC 2.7.7.10), encoded by 1597__SBML_DOTjSBML_DOT__peg_._836.
- 6-Phospho-D-galactose <-> D-Tagatose 6-phosphate in the cytosol. D-Galactose 6-phosphate ketol-isomerase (EC 5.3.1.26), encoded by 1597__SBML_DOTjSBML_DOT__peg_._823 or 1597__SBML_DOTjSBML_DOT__peg_._824.
- UTP + D-Tagatose 6-phosphate <-> UDP + H+ + D-Tagatose 1,6-biphosphate in the cytosol. UTP:D-Tagatose 6-phosphate 1-phosphotransferase (EC 2.7.1.11), encoded by 1597__SBML_DOTjSBML_DOT__peg_._2236.
- CTP + D-Tagatose 6-phosphate <-> H+ + CDP + D-Tagatose 1,6-biphosphate in the cytosol. CTP:D-Tagatose 6-phosphate 1-phosphotransferase (EC 2.7.1.11), encoded by 1597__SBML_DOTjSBML_DOT__peg_._2236.
- ATP + D-Tagatose 6-phosphate <-> ADP + H+ + D-Tagatose 1,6-biphosphate in the cytosol. ATP:D-tagatose-6-phosphate 1-phosphotransferase (EC 2.7.1.11, 2.7.1.144, 2.7.1.56), encoded by ((1597__SBML_DOTjSBML_DOT__peg_._1051 or 1597__SBML_DOTjSBML_DOT__peg_._826) and 1597__SBML_DOTjSBML_DOT__peg_._1602) or 1597__SBML_DOTjSBML_DOT__peg_._1588 or 1597__SBML_DOTjSBML_DOT__peg_._2236 or 1597__SBML_DOTjSBML_DOT__peg_._838.
- ITP + D-Tagatose 6-phosphate <-> H+ + IDP + D-Tagatose 1,6-biphosphate in the cytosol. ITP:D-Tagatose 6-phosphate 1-phosphotransferase (EC 2.7.1.11), encoded by 1597__SBML_DOTjSBML_DOT__peg_._2236.
- D-Tagatose 1,6-biphosphate <-> Glycerone-phosphate + Glyceraldehyde3-phosphate in the cytosol. D-tagatose 1,6-bisphosphate D-glyceraldehyde-3-phosphate-lyase (glycerone-phosphate-forming) (EC 4.1.2.40), encoded by 1597__SBML_DOTjSBML_DOT__peg_._1305 or 1597__SBML_DOTjSBML_DOT__peg_._2950 or 1597__SBML_DOTjSBML_DOT__peg_._825.
- H2O + Stachyose -> Galactose + Melitose in the cytosol. a-galactosidase (stachyose) (EC 3.2.1.22), encoded by 1597__SBML_DOTjSBML_DOT__peg_._2315 or 1597__SBML_DOTjSBML_DOT__peg_._2397.
- H2O + Melibiose <-> D-Glucose + Galactose in the cytosol. melibiose galactohydrolase (EC 3.2.1.22), encoded by 1597__SBML_DOTjSBML_DOT__peg_._2315 or 1597__SBML_DOTjSBML_DOT__peg_._2397.
- ATP + Galactose <-> ADP + H+ + D-Galactose 1-phosphate in the cytosol. ATP:D-galactose 1-phosphotransferase (EC 2.7.1.6), encoded by 1597__SBML_DOTjSBML_DOT__peg_._838.
- H2O + Melitose -> Sucrose + Galactose in the cytosol. Raffinose galactohydrolase (EC 3.2.1.22), encoded by 1597__SBML_DOTjSBML_DOT__peg_._2315 or 1597__SBML_DOTjSBML_DOT__peg_._2397.
- H2O + Sucrose -> D-Glucose + D-Fructose in the cytosol. sucrose glucohydrolase (EC 3.2.1.10, 3.2.1.20, 3.2.1.48), encoded by (1597__SBML_DOTjSBML_DOT__peg_._1076 or 1597__SBML_DOTjSBML_DOT__peg_._2457) or 1597__SBML_DOTjSBML_DOT__peg_._1065 or (1597__SBML_DOTjSBML_DOT__peg_._1056 or 1597__SBML_DOTjSBML_DOT__peg_._1320 or 1597__SBML_DOTjSBML_DOT__peg_._500).
- H2O + Manninotriose -> Galactose + Melibiose in the cytosol. rxn03838 (EC 3.2.1.22), encoded by 1597__SBML_DOTjSBML_DOT__peg_._2315 or 1597__SBML_DOTjSBML_DOT__peg_._2397.